One subsystem of GCA_002222615.2 (dienerlab/2026_strain_course), a genome-scale metabolic model of an organism or community that the file does not name: 14 reactions and 9 genes.

1. CTP: 2-C-Methyl-D-erythritol 4-phosphate cytidylyltransferase, EC 2.7.7.60
   CTP + 2-C-methyl-D-erythritol4-phosphate <=> PPi + 4--cytidine5-diphospho-2-C-methyl-D-erythritol  (cytosol)
   Genes: CP022412_2_1233
   KEGG R05633; MetaNetX MNXR96807

2. ATP:4-(Cytidine 5'-diphospho)-2-C-methyl-D-erythritol 2-phosphotransferase, EC 2.7.1.148
   ATP + 4--cytidine5-diphospho-2-C-methyl-D-erythritol => H+ + ADP + 2-phospho-4--cytidine5-diphospho-2-C-methyl-D-erythritol  (cytosol)
   Genes: CP022412_2_2394
   KEGG R05634; MetaNetX MNXR96558

3. 2-Phospho-4-(cytidine 5'-diphospho)-2-C-methyl-D-erythritol CMP-lyase (cyclizing), EC 4.6.1.12
   2-phospho-4--cytidine5-diphospho-2-C-methyl-D-erythritol => CMP + 2-C-methyl-D-erythritol2-4-cyclodiphosphate  (cytosol)
   Genes: CP022412_2_1202
   KEGG R05637; MetaNetX MNXR101424

4. 2C-methyl-D-erythritol 2,4 cyclodiphosphate dehydratase, EC 1.17.7.3
   H+ + NADH + 2-C-methyl-D-erythritol2-4-cyclodiphosphate => H2O + NAD + 1-Hydroxy-2-methyl-2-butenyl 4-diphosphate  (cytosol)
   Genes: CP022412_2_236

5. isopentenyl-diphosphate:NAD(P)+ oxidoreductase, EC 1.17.7.4
   H+ + NADPH + 1-Hydroxy-2-methyl-2-butenyl 4-diphosphate => H2O + NADP + Isopentenyldiphosphate  (cytosol)
   Genes: CP022412_2_3567

6. Isopentenyl-diphosphate delta3-delta2-isomerase, EC 5.3.3.2
   Isopentenyldiphosphate <=> DMAPP  (cytosol)
   KEGG R01123; MetaNetX MNXR100796

7. 1-hydroxy-2-methyl-2-(E)-butenyl 4-diphosphate reductase (dmpp), EC 1.17.7.4
   H2O + NAD + DMAPP => H+ + NADH + 1-Hydroxy-2-methyl-2-butenyl 4-diphosphate  (cytosol)
   Genes: CP022412_2_3567

8. dimethyallyl diphosphate:NADP+ oxidoreductase, EC 1.17.7.4
   H+ + NADPH + 1-Hydroxy-2-methyl-2-butenyl 4-diphosphate => H2O + NADP + DMAPP  (cytosol)
   Genes: CP022412_2_3567

9. isopentenyl-diphosphate:NAD+ oxidoreductase, EC 1.17.7.4
   H+ + NADH + 1-Hydroxy-2-methyl-2-butenyl 4-diphosphate => H2O + NAD + Isopentenyldiphosphate  (cytosol)
   Genes: CP022412_2_3567

10. (E)-4-hydroxy-3-methylbut-2-enyl-diphosphate synthase, EC 1.17.7.3
   2 H+ + 2-C-methyl-D-erythritol2-4-cyclodiphosphate + 2 Reducedferredoxin => H2O + 1-Hydroxy-2-methyl-2-butenyl 4-diphosphate + 2 Oxidizedferredoxin  (cytosol)
   Genes: CP022412_2_236

11. 1-Deoxy-D-xylulose-5-phosphate pyruvate-lyase (carboxylating), EC 2.2.1.7
   Pyruvate + H+ + Glyceraldehyde3-phosphate => CO2 + 1-deoxy-D-xylulose5-phosphate  (cytosol)
   Genes: CP022412_2_1372 or CP022412_2_3008
   KEGG R05636; MetaNetX MNXR97831

12. 1-Deoxy-D-xylulose-5-phosphate isomeroreductase, EC 1.1.1.267
   NADP + 2-C-methyl-D-erythritol4-phosphate <=> H+ + NADPH + 1-deoxy-D-xylulose5-phosphate  (cytosol)
   Genes: CP022412_2_3508
   KEGG R05688; MetaNetX MNXR97830

13. dTDP-4-amino-4,6-dideoxy-D-glucose acetyltransferase, EC 4.6.1.12
   Acetyl-CoA + dTDP-4-amino-4,6-dideoxy-D-galactose => H+ + CoA + dTDP-4-acetamido-4,6-dideoxy-D-galactose  (cytosol)
   Genes: CP022412_2_1202 or CP022412_2_2618
   KEGG R10142; MetaNetX MNXR104757

14. Isopentenyl phosphate isomerase, EC 5.3.3.2
   Isopentenyl phosphate <=> DMAP  (cytosol)

Genes: CP022412_2_1233, CP022412_2_2394, CP022412_2_1372, CP022412_2_3008, CP022412_2_1202, CP022412_2_3508, CP022412_2_3567, CP022412_2_236, CP022412_2_2618

Subsystem: methylerythritol phosphate pathway I